AGORA2 Streptococcus pneumoniae SP6 BS73: Ubiquinone and other terpenoid-quinone biosynthesis
Organism: Streptococcus pneumoniae SP6 BS73
21 reactions and 1 gene.

reaction | equation | compartment | EC | gene rule | PMID
2OMMBOX: oxidoreductase | 2-Octaprenyl-3-methyl-6-methoxy-1,4-benzoquinone + NADPH + O2 → H2O + NADP+ + 2-Octaprenyl-3-methyl-5-hydroxy-6-methoxy-1,4-benzoquinone | cytosol | 1.14.13.- | - | -
DMQMT2: 3-demethylubiquinone-9 3-o-methyltransferase | S-Adenosyl-L-methionine + 2-Octaprenyl-3-methyl-5-hydroxy-6-methoxy-1,4-benzoquinone ⇌ S-Adenosyl-L-homocysteine + Ubiquinone-8 | cytosol | 2.1.1.64 | - | -
AMMQT7rev: S-adenosylmethione:2-demthylmenaquinone methyltransferase (menaquinone 7), reversed | S-Adenosyl-L-homocysteine + H+ + Menaquinone 7 → 2-Demethylmenaquinone 7 + S-Adenosyl-L-methionine | cytosol | 2.1.1.163 | - | -
DHNAOT7: 1,4-dihydroxy-2-naphthoate polyprenyltransferase | 2-Demethylmenaquinone 7 + CO2 + NADH + Diphosphate → 1,4-Dihydroxy-2-naphthoate + all-trans-Heptaprenyl diphosphate + NAD+ | cytosol | 2.5.1.74 | - | -
DHNAOT4: 1,4-dihydroxy-2-naphthoate octaprenyltransferase | 1,4-Dihydroxy-2-naphthoate + H+ + all-trans-Octaprenyl diphosphate → 2-Demethylmenaquinol 8 + CO2 + Diphosphate | cytosol | 2.5.1.74 | - | -
AMMQT8r: S-adenosylmethione:2-demthylmenaquinone methyltransferase (menaquinone 8) | 2-Demethylmenaquinone 8 + S-Adenosyl-L-methionine ⇌ S-Adenosyl-L-homocysteine + H+ + Menaquinone 8 | cytosol | - | 406557.5.836.peg | -
DMQMT: 3-Dimethylubiquinonol 3-methyltransferase | 2-Octaprenyl-3-methyl-5-hydroxy-6-methoxy-1,4-benzoquinol + S-Adenosyl-L-methionine → S-Adenosyl-L-homocysteine + H+ + Ubiquinol-8 | cytosol | 2.1.1.64 | - | -
OHPHM: 2-octaprenyl-6-hydroxyphenol methylase | 2-Octaprenyl-6-hydroxyphenol + S-Adenosyl-L-methionine → 2-Octaprenyl-6-methoxyphenol + S-Adenosyl-L-homocysteine + H+ | cytosol | 2.1.1.222, 2.1.1.64 | - | -
2OMPHH: 2-octaprenyl-6-methoxyphenol hydroxylase | 2-Octaprenyl-6-methoxyphenol + O2 → 2-Octaprenyl-6-methoxy-1,4-benzoquinone + H2O | cytosol | 1.14.13.- | - | -
OMPHHX3: 2-octaprenyl-6-methoxyphenol hydroxylase (anaerobic) | 2-Octaprenyl-6-methoxyphenol + 2 ATP + 3 H2O + NAD+ → 2-Octaprenyl-6-methoxy-1,4-benzoquinol + 2 ADP + 3 H+ + NADH + 2 phosphate | cytosol | 1.14.13.- | - | -
OMBZLM: 2-Octaprenyl-6-methoxy-benzoquinol methylase | 2-Octaprenyl-6-methoxy-1,4-benzoquinol + S-Adenosyl-L-methionine → 2-Octaprenyl-3-methyl-6-methoxy- 1,4-benzoquinol + S-Adenosyl-L-homocysteine + H+ | cytosol | 2.1.1.201 | - | -
OMMBLHX3: 2-Octaprenyl-3-methyl-6-methoxy-1,4-benzoquinol hydroxylase (anaerobic) | 2-Octaprenyl-3-methyl-6-methoxy- 1,4-benzoquinol + 2 ATP + 3 H2O + NAD+ → 2-Octaprenyl-3-methyl-5-hydroxy-6-methoxy-1,4-benzoquinol + 2 ADP + 3 H+ + NADH + 2 phosphate | cytosol | 1.14.13.- | - | -
CHRPL: Chorismate pyruvate lyase | chorismate → 4-hydroxybenzoate + Pyruvate | cytosol | 4.1.3.40 | - | -
HBZOPT: Hydroxybenzoate octaprenyltransferase | 4-hydroxybenzoate + all-trans-Octaprenyl diphosphate → 3-Octaprenyl-4-hydroxybenzoate + Diphosphate | cytosol | 2.5.1.39 | - | -
OPHBDC: Octaprenyl-hydroxybenzoate decarboxylase | 3-Octaprenyl-4-hydroxybenzoate + H+ → 2-Octaprenylphenol + CO2 | cytosol | 4.1.1.- | - | -
OPHHX3: 2-Octaprenylphenol hydroxylase (anaerobic) | 2-Octaprenylphenol + 2 ATP + 3 H2O + NAD+ → 2-Octaprenyl-6-hydroxyphenol + 2 ADP + 3 H+ + NADH + 2 phosphate | cytosol | - | - | -
2S6HCC: 2 succinyl 6 hydroxy 2 4 cyclohexadiene 1 carboxylate synthase | 2-Oxoglutarate + H+ + Isochorismate ⇌ 2-Succinyl-6-hydroxy-2,4-cyclohexadiene-1-carboxylate + CO2 + Pyruvate | cytosol | 4.2.99.20, 2.2.1.9 | - | -
SUCBZS: O-succinylbenzoate-CoA synthase | 2-Succinyl-6-hydroxy-2,4-cyclohexadiene-1-carboxylate → H2O + o-Succinylbenzoate | cytosol | 4.2.1.- | - | -
SUCBZL: o-succinylbenzoate-CoA ligase | ATP + CoA + o-Succinylbenzoate → AMP + Diphosphate + O-Succinylbenzoyl-CoA | cytosol | 6.2.1.26 | - | -
NPHS: naphthoate synthase | O-Succinylbenzoyl-CoA → CoA + 1,4-Dihydroxy-2-naphthoate | cytosol | 4.1.3.36 | - | -
ICHORS: isochorismate synthase | chorismate ⇌ Isochorismate | cytosol | 5.4.99.6 | - | -